Sphingolipid metabolism in Ruminococcus sp. CAG:488 (metagenomic species pangenome msp_0498)
Subsystem of Gut microbiome atlas model msp_0498, a genome-scale metabolic model of Ruminococcus sp. CAG:488 (metagenomic species pangenome msp_0498). It holds 6 reactions.
The model file names no subsystems; reactions are grouped by the subsystem or pathway that their identifiers have in BiGG, VMH, KEGG or MetaCyc, so a group may be only a fragment of its pathway.

- H2O + Sphingomyelin -> Ceramide + Phosphocholine in the cytosol. Sphingomyelin cholinephosphohydrolase (EC 3.1.4.12), no gene assigned.
- NADPH + H+ + 3-Dehydrosphinganine -> NADP + Sphinganine in the cytosol. Sphinganine:NADP+ 3-oxidoreductase (EC 1.1.1.102), no gene assigned.
- H2O + LacCer -> beta D-Galactose + Glucocerebroside in the cytosol. beta-D-Galactosyl-1,4-beta-D-glucosylceramide galactohydrolase (EC 3.2.1.23), no gene assigned.
- H2O + Sulfatide -> Sulfate + H+ + Cerebroside in the cytosol. Sulfatide sulfohydrolase (EC 3.1.6.1, 3.1.6.8), no gene assigned.
- H2O + LacCer -> Galactose + Glucocerebroside in the cytosol. beta-D-Galactosyl-1,4-beta-D-glucosylceramide galactohydrolase (EC 3.2.1.23), no gene assigned.
- H2O + Digalactosylceramide -> Galactose + Cerebroside in the cytosol. Digalactosylceramide galactohydrolase (EC 3.2.1.22), no gene assigned.